A KEGG organism pathway
Organism: Brucella abortus bv. 1 9-941 (Prokaryotes > Bacteria > Alphaproteobacteria > Brucella)
Projected from a reference pathway through KEGG orthologs, so not all of it need apply to this organism.

Reactions:
  Adipyl-CoA => 5-Carboxy-2-pentenoyl-CoA. Adipyl-CoA + FAD <=> 5-Carboxy-2-pentenoyl-CoA + FADH2 (R06943, EC 1.3.99.-). Catalysed by acyl-CoA dehydrogenase: BruAb2_0216, BruAb2_1028.
  5-Carboxy-2-pentenoyl-CoA => (3S)-3-Hydroxyadipyl-CoA. 5-Carboxy-2-pentenoyl-CoA + H2O <=> (3S)-3-Hydroxyadipyl-CoA (R06942, EC 4.2.1.17). Catalysed by enoyl-CoA hydratase: BruAb1_2157, BruAb2_1027; 3-hydroxyacyl-CoA dehydrogenase / enoyl-CoA hydratase / 3-hydroxybutyryl-CoA epimerase: fadB (BruAb2_0439).
  (3S)-3-Hydroxyadipyl-CoA => 3-Oxoadipyl-CoA. (3S)-3-Hydroxyadipyl-CoA + NAD+ <=> 3-Oxoadipyl-CoA + NADH + H+ (R06941, EC 1.1.1.35). Catalysed by 3-hydroxyacyl-CoA dehydrogenase / enoyl-CoA hydratase / 3-hydroxybutyryl-CoA epimerase: fadB.

Name of this pathway: Caprolactam degradation - Brucella abortus bv. 1 9-941
KEGG pathway bmb00930
Class: Metabolism > Xenobiotics biodegradation and metabolism
